Cardiolipin Biosynthesis CL(i-13:0/i-15:0/i-18:0/a-15:0)[rac] (PW598536)

Organism: Bos taurus
Category: Metabolic
Propagated by homology from PW449459

Description
Cardiolipin (CL) is an important component of the inner mitochondrial membrane where it constitutes about 20% of the total lipid composition. It is essential for the optimal function of numerous enzymes that are involved in mitochondrial energy metabolism (Wikipedia). Cardiolipin biosynthesis occurs mainly in the mitochondria, but there also exists an alternative synthesis route for CDP-diacylglycerol that takes place in the endoplasmic reticulum. This second route may supplement this pathway. All membrane-localized enzymes are coloured dark green in the image. First, dihydroxyacetone phosphate (or glycerone phosphate) from glycolysis is used by the cytosolic enzyme glycerol-3-phosphate dehydrogenase [NAD(+)] to synthesize sn-glycerol 3-phosphate. Second, the mitochondrial outer membrane enzyme glycerol-3-phosphate acyltransferase esterifies an acyl-group to the sn-1 position of sn-glycerol 3-phosphate to form 1-acyl-sn-glycerol 3-phosphate (lysophosphatidic acid or LPA). Third, the enzyme 1-acyl-sn-glycerol-3-phosphate acyltransferase converts LPA into phosphatidic acid (PA or 1,2-diacyl-sn-glycerol 3-phosphate) by esterifying an acyl-group to the sn-2 position of the glycerol backbone. PA is then transferred to the inner mitochondrial membrane to continue cardiolipin synthesis. Fourth, magnesium-dependent phosphatidate cytidylyltransferase catalyzes the conversion of PA into CDP-diacylglycerol. Fifth, CDP-diacylglycerol--glycerol-3-phosphate 3-phosphatidyltransferase synthesizes phosphatidylglycerophosphate (PGP). Sixth, phosphatidylglycerophosphatase and protein-tyrosine phosphatase dephosphorylates PGP to form phosphatidylglycerol (PG). Last, cardiolipin synthase catalyzes the synthesis of cardiolipin by transferring a phosphatidyl group from a second CDP-diacylglycerol to PG. It requires a divalent metal cation cofactor.

Reactions among these elements
1. Dihydroxyacetone phosphate + NADH => Glycerol 3-phosphate + NAD; catalysed by Glycerol-3-phosphate dehydrogenase [NAD(+)], cytoplasmic (GPD1)
2. Isotridecanoyl-CoA + Glycerol 3-phosphate => Coenzyme A + LysoPA(i-13:0/0:0); catalysed by Glycerol-3-phosphate acyltransferase
3. LysoPA(i-13:0/0:0) + Isopentadecanoyl-CoA => PA(i-13:0/i-15:0) + Coenzyme A; catalysed by 1-Acyl-sn-glycerol-3-phosphate acyltransferase epsilon
4. Cytidine triphosphate + PA(i-13:0/i-15:0) => Pyrophosphate + CDP-DG(i-13:0/i-15:0); catalysed by Phosphatidate cytidylyltransferase 2
5. CDP-DG(i-13:0/i-15:0) + Glycerol 3-phosphate => PGP(i-13:0/i-15:0) + Cytidine monophosphate; catalysed by CDP-diacylglycerol--glycerol-3-phosphate 3-phosphatidyltransferase, mitochondrial

Proteins
Glycerol-3-phosphate dehydrogenase [NAD(+)], cytoplasmic (GPD1, Q5EA88); Glycerol-3-phosphate dehydrogenase [NAD(+)], cytoplasmic (GPD1, Q2HJE6); Phosphatidate cytidylyltransferase 2 (CDS2, A0JNC1); CDP-diacylglycerol--glycerol-3-phosphate 3-phosphatidyltransferase, mitochondrial (PGS1, Q2KJ28); Glycerol-3-phosphate acyltransferase; 1-Acyl-sn-glycerol-3-phosphate acyltransferase epsilon; Phosphatidylglycerophosphatase and protein-tyrosine phosphatase 1; Cardiolipin synthase

Genes in the diagram
GPAM, AGPAT4, PTPMT1, CRLS1

Metabolites
CDP-DG(i-13:0/i-15:0); CDP-DG(i-18:0/a-15:0); Coenzyme A; Cytidine monophosphate; Cytidine triphosphate; Dihydroxyacetone phosphate; Glycerol 3-phosphate; Hydrogen Ion; Isopentadecanoyl-CoA; Isotridecanoyl-CoA; LysoPA(i-13:0/0:0); NAD; NADH; PA(i-13:0/i-15:0); PG(16:0/16:0); PGP(i-13:0/i-15:0); Phosphate; Pyrophosphate; Water